Cardiolipin Biosynthesis CL(16:0/17:0/i-17:0/i-19:0) (SMP0223929)

Organism: Homo sapiens
Category: Metabolic

Summary
Cardiolipin (CL) is an important component of the inner mitochondrial membrane where it constitutes about 20% of the total lipid composition. It is essential for the optimal function of numerous enzymes that are involved in mitochondrial energy metabolism (Wikipedia). Cardiolipin biosynthesis occurs mainly in the mitochondria, but there also exists an alternative synthesis route for CDP-diacylglycerol that takes place in the endoplasmic reticulum. This second route may supplement this pathway. All membrane-localized enzymes are coloured dark green in the image. First, dihydroxyacetone phosphate (or glycerone phosphate) from glycolysis is used by the cytosolic enzyme glycerol-3-phosphate dehydrogenase [NAD(+)] to synthesize sn-glycerol 3-phosphate. Second, the mitochondrial outer membrane enzyme glycerol-3-phosphate acyltransferase esterifies an acyl-group to the sn-1 position of sn-glycerol 3-phosphate to form 1-acyl-sn-glycerol 3-phosphate (lysophosphatidic acid or LPA). Third, the enzyme 1-acyl-sn-glycerol-3-phosphate acyltransferase converts LPA into phosphatidic acid (PA or 1,2-diacyl-sn-glycerol 3-phosphate) by esterifying an acyl-group to the sn-2 position of the glycerol backbone. PA is then transferred to the inner mitochondrial membrane to continue cardiolipin synthesis. Fourth, magnesium-dependent phosphatidate cytidylyltransferase catalyzes the conversion of PA into CDP-diacylglycerol. Fifth, CDP-diacylglycerol--glycerol-3-phosphate 3-phosphatidyltransferase synthesizes phosphatidylglycerophosphate (PGP). Sixth, phosphatidylglycerophosphatase and protein-tyrosine phosphatase dephosphorylates PGP to form phosphatidylglycerol (PG). Last, cardiolipin synthase catalyzes the synthesis of cardiolipin by transferring a phosphatidyl group from a second CDP-diacylglycerol to PG. It requires a divalent metal cation cofactor.

Proteins
Glycerol-3-phosphate dehydrogenase [NAD(+)], cytoplasmic (GPD1, P21695); 1-Acyl-sn-glycerol-3-phosphate acyltransferase epsilon (AGPAT5, Q9NUQ2); Phosphatidate cytidylyltransferase 2 (CDS2, O95674); CDP-diacylglycerol--glycerol-3-phosphate 3-phosphatidyltransferase, mitochondrial (PGS1, Q32NB8); Phosphatidylglycerophosphatase and protein-tyrosine phosphatase 1 (PTPMT1, Q8WUK0); Cardiolipin synthase (CRLS1, Q9UJA2); Glycerol-3-phosphate acyltransferase

Genes in the diagram
GPAM

Metabolites
CDP-DG(i-17:0/i-19:0); Coenzyme A; Cytidine monophosphate; Cytidine triphosphate; Dihydroxyacetone phosphate; Glycerol 3-phosphate; Heptadecanoyl-CoA; Hydrogen Ion; LysoPA(16:0/0:0); NAD; NADH; PG(16:0/16:0); PGP(16:0/17:0); Phosphate; Pyrophosphate; Water

Reactions among these elements
1. Dihydroxyacetone phosphate + NADH => Glycerol 3-phosphate + NAD; enzyme: Glycerol-3-phosphate dehydrogenase [NAD(+)], cytoplasmic (GPD1)

References
PMID 16678169, PMID 21173190, PMID 22409430, PMID 16460752, PMID 24549054, PMID 7772607, PMID 14702039, PMID 17974005